Pathway: Fatty acid metabolism - Chryseobacterium oranimense
KEGG pathway cora01212
Organism: Chryseobacterium oranimense (Prokaryotes > Bacteria > Bacteroidota > Chryseobacterium)
The steps and any description are KEGG's general ones. This genome's genes are matched to them by orthology.
Class: Pathway map

[Fatty acid biosynthesis, elongation (module M00083, complete in this genome)]
1) Acetyl-[acyl-carrier protein] + Malonyl-[acyl-carrier protein] => Acetoacetyl-[acp]. Acetyl-[acyl-carrier protein] + Malonyl-[acyl-carrier protein] <=> Acetoacetyl-[acp] + CO2 + Acyl-carrier protein (R04355, EC 2.3.1.179, 2.3.1.41). Catalysed by 3-oxoacyl-[acyl-carrier-protein] synthase I: N0B40_17450; 3-oxoacyl-[acyl-carrier-protein] synthase II: fabF (N0B40_14595), N0B40_17515, fabF (N0B40_18450).
2) Acetoacetyl-[acp] => (3R)-3-Hydroxybutanoyl-[acyl-carrier protein]. (3R)-3-Hydroxybutanoyl-[acyl-carrier protein] + NADP+ <=> Acetoacetyl-[acp] + NADPH + H+ (R04533, EC 1.1.1.100). Catalysed by 3-oxoacyl-[acyl-carrier protein] reductase: N0B40_07890, N0B40_09945, fabG (N0B40_15905), fabG (N0B40_17445).
3) (3R)-3-Hydroxybutanoyl-[acyl-carrier protein] => But-2-enoyl-[acyl-carrier protein]. (3R)-3-Hydroxybutanoyl-[acyl-carrier protein] <=> But-2-enoyl-[acyl-carrier protein] + H2O (R04428, EC 4.2.1.59). Catalysed by 3-hydroxyacyl-[acyl-carrier-protein] dehydratase: N0B40_17490; UDP-3-O-[3-hydroxymyristoyl] N-acetylglucosamine deacetylase / 3-hydroxyacyl-[acyl-carrier-protein] dehydratase: N0B40_00735.
4) But-2-enoyl-[acyl-carrier protein] => Butyryl-[acp]. Butyryl-[acp] + NAD+ <=> But-2-enoyl-[acyl-carrier protein] + NADH + H+ (R04429, EC 1.3.1.9). Catalysed by enoyl-[acyl-carrier protein] reductase I: N0B40_07245; enoyl-[acyl-carrier protein] reductase II: N0B40_10050. Alternatively: Butyryl-[acp] + NADP+ <=> But-2-enoyl-[acyl-carrier protein] + NADPH + H+ (R04430, EC 1.3.1.10). Catalysed by enoyl-[acyl-carrier protein] reductase I: N0B40_07245.
5) Butyryl-[acp] + Malonyl-[acyl-carrier protein] => 3-Oxohexanoyl-[acp]. Butyryl-[acp] + Malonyl-[acyl-carrier protein] <=> 3-Oxohexanoyl-[acp] + CO2 + Acyl-carrier protein (R04952, EC 2.3.1.179, 2.3.1.41). Catalysed by 3-oxoacyl-[acyl-carrier-protein] synthase I: N0B40_17450; 3-oxoacyl-[acyl-carrier-protein] synthase II: fabF, N0B40_17515.
6) 3-Oxohexanoyl-[acp] => (3R)-3-Hydroxyhexanoyl-[acyl-carrier protein]. (3R)-3-Hydroxyhexanoyl-[acyl-carrier protein] + NADP+ <=> 3-Oxohexanoyl-[acp] + NADPH + H+ (R04953, EC 1.1.1.100). Catalysed by 3-oxoacyl-[acyl-carrier protein] reductase: N0B40_07890, N0B40_09945, fabG.
7) (3R)-3-Hydroxyhexanoyl-[acyl-carrier protein] => trans-Hex-2-enoyl-[acp]. (3R)-3-Hydroxyhexanoyl-[acyl-carrier protein] <=> trans-Hex-2-enoyl-[acp] + H2O (R04954, EC 4.2.1.59). Catalysed by 3-hydroxyacyl-[acyl-carrier-protein] dehydratase: N0B40_17490; UDP-3-O-[3-hydroxymyristoyl] N-acetylglucosamine deacetylase / 3-hydroxyacyl-[acyl-carrier-protein] dehydratase: N0B40_00735.
8) trans-Hex-2-enoyl-[acp] => Hexanoyl-[acp]. Hexanoyl-[acp] + NAD+ <=> trans-Hex-2-enoyl-[acp] + NADH + H+ (R04955, EC 1.3.1.9). Catalysed by enoyl-[acyl-carrier protein] reductase I: N0B40_07245; enoyl-[acyl-carrier protein] reductase II: N0B40_10050. Alternatively: Hexanoyl-[acp] + NADP+ <=> trans-Hex-2-enoyl-[acp] + NADPH + H+ (R04956, EC 1.3.1.10). Catalysed by enoyl-[acyl-carrier protein] reductase I: N0B40_07245.
9) Hexanoyl-[acp] + Malonyl-[acyl-carrier protein] => 3-Oxooctanoyl-[acp]. Hexanoyl-[acp] + Malonyl-[acyl-carrier protein] <=> 3-Oxooctanoyl-[acp] + CO2 + Acyl-carrier protein (R04957, EC 2.3.1.179, 2.3.1.41). Catalysed by 3-oxoacyl-[acyl-carrier-protein] synthase I: N0B40_17450; 3-oxoacyl-[acyl-carrier-protein] synthase II: fabF, N0B40_17515.
10) 3-Oxooctanoyl-[acp] => (3R)-3-Hydroxyoctanoyl-[acyl-carrier protein]. (3R)-3-Hydroxyoctanoyl-[acyl-carrier protein] + NADP+ <=> 3-Oxooctanoyl-[acp] + NADPH + H+ (R04536, EC 1.1.1.100). Catalysed by 3-oxoacyl-[acyl-carrier protein] reductase: N0B40_07890, N0B40_09945, fabG.
11) (3R)-3-Hydroxyoctanoyl-[acyl-carrier protein] => trans-Oct-2-enoyl-[acp]. (3R)-3-Hydroxyoctanoyl-[acyl-carrier protein] <=> trans-Oct-2-enoyl-[acp] + H2O (R04537, EC 4.2.1.59). Catalysed by 3-hydroxyacyl-[acyl-carrier-protein] dehydratase: N0B40_17490; UDP-3-O-[3-hydroxymyristoyl] N-acetylglucosamine deacetylase / 3-hydroxyacyl-[acyl-carrier-protein] dehydratase: N0B40_00735.
12) trans-Oct-2-enoyl-[acp] => Octanoyl-[acp]. Octanoyl-[acp] + NAD+ <=> trans-Oct-2-enoyl-[acp] + NADH + H+ (R04958, EC 1.3.1.9). Catalysed by enoyl-[acyl-carrier protein] reductase I: N0B40_07245; enoyl-[acyl-carrier protein] reductase II: N0B40_10050. Alternatively: Octanoyl-[acp] + NADP+ <=> trans-Oct-2-enoyl-[acp] + NADPH + H+ (R04959, EC 1.3.1.10). Catalysed by enoyl-[acyl-carrier protein] reductase I: N0B40_07245.
13) Octanoyl-[acp] + Malonyl-[acyl-carrier protein] => 3-Oxodecanoyl-[acp]. Octanoyl-[acp] + Malonyl-[acyl-carrier protein] <=> 3-Oxodecanoyl-[acp] + CO2 + Acyl-carrier protein (R04960, EC 2.3.1.179, 2.3.1.41). Catalysed by 3-oxoacyl-[acyl-carrier-protein] synthase I: N0B40_17450; 3-oxoacyl-[acyl-carrier-protein] synthase II: fabF, N0B40_17515.
14) 3-Oxodecanoyl-[acp] => (3R)-3-Hydroxydecanoyl-[acyl-carrier protein]. (3R)-3-Hydroxydecanoyl-[acyl-carrier protein] + NADP+ <=> 3-Oxodecanoyl-[acp] + NADPH (R04534, EC 1.1.1.100). Catalysed by 3-oxoacyl-[acyl-carrier protein] reductase: N0B40_07890, N0B40_09945, fabG.
15) (3R)-3-Hydroxydecanoyl-[acyl-carrier protein] => trans-Dec-2-enoyl-[acp]. (3R)-3-Hydroxydecanoyl-[acyl-carrier protein] <=> trans-Dec-2-enoyl-[acp] + H2O (R04535, EC 4.2.1.59). Catalysed by 3-hydroxyacyl-[acyl-carrier-protein] dehydratase: N0B40_17490; UDP-3-O-[3-hydroxymyristoyl] N-acetylglucosamine deacetylase / 3-hydroxyacyl-[acyl-carrier-protein] dehydratase: N0B40_00735.
16) trans-Dec-2-enoyl-[acp] => Decanoyl-[acp]. Decanoyl-[acp] + NAD+ <=> trans-Dec-2-enoyl-[acp] + NADH + H+ (R04961, EC 1.3.1.9). Catalysed by enoyl-[acyl-carrier protein] reductase I: N0B40_07245; enoyl-[acyl-carrier protein] reductase II: N0B40_10050. Alternatively: Decanoyl-[acp] + NADP+ <=> trans-Dec-2-enoyl-[acp] + NADPH + H+ (R04962, EC 1.3.1.10). Catalysed by enoyl-[acyl-carrier protein] reductase I: N0B40_07245.
17) Decanoyl-[acp] + Malonyl-[acyl-carrier protein] => 3-Oxododecanoyl-[acp]. Decanoyl-[acp] + Malonyl-[acyl-carrier protein] <=> 3-Oxododecanoyl-[acp] + CO2 + Acyl-carrier protein (R04963, EC 2.3.1.179, 2.3.1.41). Catalysed by 3-oxoacyl-[acyl-carrier-protein] synthase I: N0B40_17450; 3-oxoacyl-[acyl-carrier-protein] synthase II: fabF, N0B40_17515.
18) 3-Oxododecanoyl-[acp] => (3R)-3-Hydroxydodecanoyl-[acyl-carrier protein]. (3R)-3-Hydroxydodecanoyl-[acyl-carrier protein] + NADP+ <=> 3-Oxododecanoyl-[acp] + NADPH + H+ (R04964, EC 1.1.1.100). Catalysed by 3-oxoacyl-[acyl-carrier protein] reductase: N0B40_07890, N0B40_09945, fabG.
19) (3R)-3-Hydroxydodecanoyl-[acyl-carrier protein] => trans-Dodec-2-enoyl-[acp]. (3R)-3-Hydroxydodecanoyl-[acyl-carrier protein] <=> trans-Dodec-2-enoyl-[acp] + H2O (R04965, EC 4.2.1.59). Catalysed by 3-hydroxyacyl-[acyl-carrier-protein] dehydratase: N0B40_17490; UDP-3-O-[3-hydroxymyristoyl] N-acetylglucosamine deacetylase / 3-hydroxyacyl-[acyl-carrier-protein] dehydratase: N0B40_00735.
20) trans-Dodec-2-enoyl-[acp] => Dodecanoyl-[acyl-carrier protein]. Dodecanoyl-[acyl-carrier protein] + NAD+ <=> trans-Dodec-2-enoyl-[acp] + NADH + H+ (R04724, EC 1.3.1.9). Catalysed by enoyl-[acyl-carrier protein] reductase I: N0B40_07245; enoyl-[acyl-carrier protein] reductase II: N0B40_10050. Alternatively: Dodecanoyl-[acyl-carrier protein] + NADP+ <=> trans-Dodec-2-enoyl-[acp] + NADPH + H+ (R04725, EC 1.3.1.10). Catalysed by enoyl-[acyl-carrier protein] reductase I: N0B40_07245.
21) Dodecanoyl-[acyl-carrier protein] + Malonyl-[acyl-carrier protein] => 3-Oxotetradecanoyl-[acp]. Dodecanoyl-[acyl-carrier protein] + Malonyl-[acyl-carrier protein] <=> 3-Oxotetradecanoyl-[acp] + CO2 + Acyl-carrier protein (R04726, EC 2.3.1.179, 2.3.1.41). Catalysed by 3-oxoacyl-[acyl-carrier-protein] synthase I: N0B40_17450; 3-oxoacyl-[acyl-carrier-protein] synthase II: fabF, N0B40_17515.
22) 3-Oxotetradecanoyl-[acp] => (3R)-3-Hydroxytetradecanoyl-[acyl-carrier protein]. (3R)-3-Hydroxytetradecanoyl-[acyl-carrier protein] + NADP+ <=> 3-Oxotetradecanoyl-[acp] + NADPH + H+ (R04566, EC 1.1.1.100). Catalysed by 3-oxoacyl-[acyl-carrier protein] reductase: N0B40_07890, N0B40_09945, fabG.
23) (3R)-3-Hydroxytetradecanoyl-[acyl-carrier protein] => trans-Tetradec-2-enoyl-[acp]. (3R)-3-Hydroxytetradecanoyl-[acyl-carrier protein] <=> trans-Tetradec-2-enoyl-[acp] + H2O (R04568, EC 4.2.1.59). Catalysed by 3-hydroxyacyl-[acyl-carrier-protein] dehydratase: N0B40_17490; UDP-3-O-[3-hydroxymyristoyl] N-acetylglucosamine deacetylase / 3-hydroxyacyl-[acyl-carrier-protein] dehydratase: N0B40_00735.
24) trans-Tetradec-2-enoyl-[acp] => Tetradecanoyl-[acp]. Tetradecanoyl-[acp] + NAD+ <=> trans-Tetradec-2-enoyl-[acp] + NADH + H+ (R04966, EC 1.3.1.9). Catalysed by enoyl-[acyl-carrier protein] reductase I: N0B40_07245; enoyl-[acyl-carrier protein] reductase II: N0B40_10050. Alternatively: Tetradecanoyl-[acp] + NADP+ <=> trans-Tetradec-2-enoyl-[acp] + NADPH + H+ (R04967, EC 1.3.1.10). Catalysed by enoyl-[acyl-carrier protein] reductase I: N0B40_07245.
25) Tetradecanoyl-[acp] + Malonyl-[acyl-carrier protein] => 3-Oxohexadecanoyl-[acp]. Tetradecanoyl-[acp] + Malonyl-[acyl-carrier protein] <=> 3-Oxohexadecanoyl-[acp] + CO2 + Acyl-carrier protein (R04968, EC 2.3.1.179, 2.3.1.41). Catalysed by 3-oxoacyl-[acyl-carrier-protein] synthase I: N0B40_17450; 3-oxoacyl-[acyl-carrier-protein] synthase II: fabF, N0B40_17515.
26) 3-Oxohexadecanoyl-[acp] => (3R)-3-Hydroxypalmitoyl-[acyl-carrier protein]. (3R)-3-Hydroxypalmitoyl-[acyl-carrier protein] + NADP+ <=> 3-Oxohexadecanoyl-[acp] + NADPH + H+ (R04543, EC 1.1.1.100). Catalysed by 3-oxoacyl-[acyl-carrier protein] reductase: N0B40_07890, N0B40_09945, fabG.
27) (3R)-3-Hydroxypalmitoyl-[acyl-carrier protein] => trans-Hexadec-2-enoyl-[acp]. (3R)-3-Hydroxypalmitoyl-[acyl-carrier protein] <=> trans-Hexadec-2-enoyl-[acp] + H2O (R04544, EC 4.2.1.59). Catalysed by 3-hydroxyacyl-[acyl-carrier-protein] dehydratase: N0B40_17490; UDP-3-O-[3-hydroxymyristoyl] N-acetylglucosamine deacetylase / 3-hydroxyacyl-[acyl-carrier-protein] dehydratase: N0B40_00735.
28) trans-Hexadec-2-enoyl-[acp] => Hexadecanoyl-[acp]. Hexadecanoyl-[acp] + NAD+ <=> trans-Hexadec-2-enoyl-[acp] + NADH + H+ (R04969, EC 1.3.1.9). Catalysed by enoyl-[acyl-carrier protein] reductase I: N0B40_07245; enoyl-[acyl-carrier protein] reductase II: N0B40_10050. Alternatively: Hexadecanoyl-[acp] + NADP+ <=> trans-Hexadec-2-enoyl-[acp] + NADPH + H+ (R04970, EC 1.3.1.10). Catalysed by enoyl-[acyl-carrier protein] reductase I: N0B40_07245.

[Fatty acid biosynthesis, initiation (module M00082, complete in this genome)]
1) Acetyl-CoA => Malonyl-CoA. ATP + Acetyl-CoA + HCO3- <=> ADP + Orthophosphate + Malonyl-CoA (R00742, EC 6.4.1.2). Catalysed by acetyl-CoA carboxylase, biotin carboxylase subunit: accC (N0B40_18055); acetyl-CoA carboxylase carboxyl transferase subunit alpha: N0B40_17990; acetyl-CoA carboxylase carboxyl transferase subunit beta: accD (N0B40_15660); acetyl-CoA carboxylase biotin carboxyl carrier protein: accB (N0B40_18060).
2) Malonyl-CoA => Malonyl-[acyl-carrier protein]. Malonyl-CoA + Acyl-carrier protein <=> CoA + Malonyl-[acyl-carrier protein] (R01626, EC 2.3.1.39). Catalysed by [acyl-carrier-protein] S-malonyltransferase: fabD (N0B40_13880).
3) From the substrate of step 1: Acetyl-CoA => Acetyl-[acyl-carrier protein]. Reaction R01624. No gene is listed for this step.
4) Acetyl-[acyl-carrier protein] + Malonyl-[acyl-carrier protein] => Acetoacetyl-[acp]. Reaction R04355 (N0B40_17450, fabF, N0B40_17515), as in step 1 of module M00083.
* Alternative to steps 3-4: Acetyl-CoA + Malonyl-[acyl-carrier protein] => Acetoacetyl-[acp]. Acetyl-CoA + Malonyl-[acyl-carrier protein] <=> Acetoacetyl-[acp] + CoA + CO2 (R10707, EC 2.3.1.180). Catalysed by 3-oxoacyl-[acyl-carrier-protein] synthase III: N0B40_02130, N0B40_06920, N0B40_08695, N0B40_13960, N0B40_14125, N0B40_17575.

[Further reactions]
* (S)-3-Hydroxyhexadecanoyl-CoA <=> 3-Oxopalmitoyl-CoA. (S)-3-Hydroxyhexadecanoyl-CoA + NAD+ <=> 3-Oxopalmitoyl-CoA + NADH + H+ (R04737, EC 1.1.1.35). Catalysed by 3-hydroxyacyl-CoA dehydrogenase: N0B40_06840.
* 3-Oxopalmitoyl-CoA <=> Tetradecanoyl-CoA + Acetyl-CoA. Tetradecanoyl-CoA + Acetyl-CoA <=> CoA + 3-Oxopalmitoyl-CoA (R03991, EC 2.3.1.16). Catalysed by acetyl-CoA acyltransferase: N0B40_06850.
* (S)-3-Hydroxytetradecanoyl-CoA <=> 3-Oxotetradecanoyl-CoA. (S)-3-Hydroxytetradecanoyl-CoA + NAD+ <=> 3-Oxotetradecanoyl-CoA + NADH (R04739, EC 1.1.1.35). Catalysed by 3-hydroxyacyl-CoA dehydrogenase: N0B40_06840.
* 3-Oxotetradecanoyl-CoA <=> Lauroyl-CoA + Acetyl-CoA. Lauroyl-CoA + Acetyl-CoA <=> CoA + 3-Oxotetradecanoyl-CoA (R03858, EC 2.3.1.16). Catalysed by acetyl-CoA acyltransferase: N0B40_06850.
* (S)-3-Hydroxydodecanoyl-CoA <=> 3-Oxododecanoyl-CoA. (S)-3-Hydroxydodecanoyl-CoA + NAD+ <=> 3-Oxododecanoyl-CoA + NADH + H+ (R04741, EC 1.1.1.35). Catalysed by 3-hydroxyacyl-CoA dehydrogenase: N0B40_06840.
* 3-Oxododecanoyl-CoA <=> Decanoyl-CoA + Acetyl-CoA. Decanoyl-CoA + Acetyl-CoA <=> CoA + 3-Oxododecanoyl-CoA (R04742, EC 2.3.1.16). Catalysed by acetyl-CoA acyltransferase: N0B40_06850.
* (S)-Hydroxydecanoyl-CoA <=> 3-Oxodecanoyl-CoA. (S)-Hydroxydecanoyl-CoA + NAD+ <=> 3-Oxodecanoyl-CoA + NADH + H+ (R04743, EC 1.1.1.35). Catalysed by 3-hydroxyacyl-CoA dehydrogenase: N0B40_06840.
* 3-Oxodecanoyl-CoA <=> Octanoyl-CoA + Acetyl-CoA. Octanoyl-CoA + Acetyl-CoA <=> CoA + 3-Oxodecanoyl-CoA (R03778, EC 2.3.1.16). Catalysed by acetyl-CoA acyltransferase: N0B40_06850.
* (S)-3-Hydroxyoctanoyl-CoA <=> 3-Oxooctanoyl-CoA. (S)-3-Hydroxyoctanoyl-CoA + NAD+ <=> 3-Oxooctanoyl-CoA + NADH + H+ (R04745, EC 1.1.1.35). Catalysed by 3-hydroxyacyl-CoA dehydrogenase: N0B40_06840.
* 3-Oxooctanoyl-CoA <=> Hexanoyl-CoA + Acetyl-CoA. Hexanoyl-CoA + Acetyl-CoA <=> CoA + 3-Oxooctanoyl-CoA (R04747, EC 2.3.1.16). Catalysed by acetyl-CoA acyltransferase: N0B40_06850.
* (S)-Hydroxyhexanoyl-CoA <=> 3-Oxohexanoyl-CoA. (S)-Hydroxyhexanoyl-CoA + NAD+ <=> 3-Oxohexanoyl-CoA + NADH + H+ (R04748, EC 1.1.1.35). Catalysed by 3-hydroxyacyl-CoA dehydrogenase: N0B40_06840.
* 3-Oxohexanoyl-CoA <=> Butanoyl-CoA + Acetyl-CoA. Acetyl-CoA + Butanoyl-CoA <=> CoA + 3-Oxohexanoyl-CoA (R01177, EC 2.3.1.16, 2.3.1.9). Catalysed by acetyl-CoA C-acetyltransferase: N0B40_05235, N0B40_14585; acetyl-CoA acyltransferase: N0B40_06850.
* (S)-3-Hydroxybutanoyl-CoA <=> Acetoacetyl-CoA. (S)-3-Hydroxybutanoyl-CoA + NAD+ <=> Acetoacetyl-CoA + NADH + H+ (R01975, EC 1.1.1.35). Catalysed by 3-hydroxyacyl-CoA dehydrogenase: N0B40_06840.
* Acetoacetyl-CoA <=> Acetyl-CoA. 2 Acetyl-CoA <=> CoA + Acetoacetyl-CoA (R00238, EC 2.3.1.16, 2.3.1.9). Catalysed by acetyl-CoA C-acetyltransferase: N0B40_05235, N0B40_14585; acetyl-CoA acyltransferase: N0B40_06850.
* Hexadecanoic acid => Palmitoyl-CoA. ATP + Hexadecanoic acid + CoA <=> AMP + Palmitoyl-CoA + Diphosphate (R01280, EC 6.2.1.3). Catalysed by long-chain-fatty-acid---CoA ligase: N0B40_01790, N0B40_02805, N0B40_09335.
* Hexadecanoyl-[acp] => 3-Oxostearoyl-[acp]. Hexadecanoyl-[acp] + Malonyl-[acyl-carrier protein] <=> 3-Oxostearoyl-[acp] + Acyl-carrier protein + CO2 (R07762, EC 2.3.1.179, 2.3.1.41). Catalysed by 3-oxoacyl-[acyl-carrier-protein] synthase I: N0B40_17450; 3-oxoacyl-[acyl-carrier-protein] synthase II: fabF, N0B40_17515.
* 3-Oxostearoyl-[acp] => (3R)-3-Hydroxyoctadecanoyl-[acyl-carrier protein]. 3-Oxostearoyl-[acp] + NADPH + H+ <=> (3R)-3-Hydroxyoctadecanoyl-[acyl-carrier protein] + NADP+ (R07763, EC 1.1.1.100). Catalysed by 3-oxoacyl-[acyl-carrier protein] reductase: N0B40_07890, N0B40_09945, fabG.
* (3R)-3-Hydroxyoctadecanoyl-[acyl-carrier protein] => (2E)-Octadecenoyl-[acp]. (3R)-3-Hydroxyoctadecanoyl-[acyl-carrier protein] <=> (2E)-Octadecenoyl-[acp] + H2O (R07764, EC 2.3.1.-, 4.2.1.-). Catalysed by 3-hydroxyacyl-[acyl-carrier-protein] dehydratase: N0B40_17490.
* (2E)-Octadecenoyl-[acp] => Octadecanoyl-[acyl-carrier protein]. (2E)-Octadecenoyl-[acp] + NADH + H+ <=> Octadecanoyl-[acyl-carrier protein] + NAD+ (R07765, EC 1.3.1.9). Catalysed by enoyl-[acyl-carrier protein] reductase I: N0B40_07245; enoyl-[acyl-carrier protein] reductase II: N0B40_10050.
* Links Octadecanoyl-[acyl-carrier protein] and Oleoyl-[acyl-carrier protein]. Octadecanoyl-[acyl-carrier protein] + 2 Reduced ferredoxin + Oxygen + 2 H+ <=> Oleoyl-[acyl-carrier protein] + 2 Oxidized ferredoxin + 2 H2O (R03370, EC 1.14.19.2). Catalysed by acyl-[acyl-carrier protein] desaturase: N0B40_07145.

[Modules complete in this genome]
* beta-Oxidation, acyl-CoA synthesis (M00086)
* Fatty acid biosynthesis, initiation (M00082)
* Fatty acid biosynthesis, elongation (M00083)
